Valine, leucine and isoleucine degradation in an organism or community that the file does not name
Subsystem of Megasphaera genomosp type 2 (ModelSEED/AGORA2_models), a genome-scale metabolic model of an organism or community that the file does not name. It holds 3 reactions and 1 gene.
The model file names no subsystems; reactions are grouped by the subsystem or pathway that their identifiers have in BiGG, VMH, KEGG or MetaCyc, so a group may be only a fragment of its pathway.

1. 2-Methylacetyl-CoA thiolase, EC 2.3.1.16
   2-methylacetoacetyl-CoA(4-) + CoA -> Acetyl-CoA + Propanoyl-CoA  (cytoplasm)
   Genes: CAL30_RS02025
   MetaNetX MNXR342

2. 2-oxoisovalerate dehydrogenase (acylating; 4-methyl-2-oxopentaoate), EC 1.2.1.25
   4-methyl-2-oxopentanoate + CoA + NAD+ <-> CO2 + Isovaleryl-CoA + NADH  (cytoplasm)
   MetaNetX MNXR3955

3. 2-oxoisovalerate dehydrogenase (acylating; 3-methyl-2-oxopentanoate), EC 1.2.1.25
   3-methyl-2-oxopentanoate + CoA + NAD+ -> 2-methylbutanoyl-CoA(4-) + CO2 + NADH  (cytoplasm)
   MetaNetX MNXR79602